One subsystem of Model Exported from COBRA Toolbox (danielriosgarza/hungerGamesModel), a genome-scale metabolic model of Bacteroides thetaiotaomicron VPI-5482: 3 reactions and 3 genes.

1. Bile acid hydrolase (glycocholate), EC 3.5.1.24
   H2O + glycocholate -> proton + Cholate + Glycine  (cytoplasm)
   Genes: BT_1259 or BT_2086

2. 7-alpha-hydroxysteroid dehydrogenase, EC 1.1.1.159
   Nicotinamide adenine dinucleotide + Cholate <-> proton + Nicotinamide adenine dinucleotide - reduced + 3alpha,12alpha-Dihydroxy-7-oxo-5beta-cholanate  (cytoplasm)
   Genes: BT_1911

3. Bile acid hydrolase (taurocholate), EC 3.5.1.24
   H2O + taurocholic acid -> proton + Cholate + Taurine  (cytoplasm)
   Genes: BT_1259 or BT_2086

Genes: BT_1911, BT_1259, BT_2086

Subsystem: Bile Acid Metabolism